Pseudomonas putida KT2440 (brsynth/rptools): metacyc:Spodoptera littoralis pheromone biosynthesis
Organism: Pseudomonas putida KT2440
3 reactions and 4 genes.

1. RC4625E33, EC 4.2.1.17, 4.2.1.74
   H2O + (2E)-hexadecenoyl-CoA <-> (3S)-hydroxyhexadecanoyl-CoA  (cytoplasm)
   Genes: FADB_PSEPK or Q88KS2_PSEPK

2. R6CB7CBB6, EC 1.1.1.211, 1.1.1.35
   NAD(+) + (3S)-hydroxyhexadecanoyl-CoA -> H(+) + NADH + 3-oxohexadecanoyl-CoA  (cytoplasm)
   Genes: FADB_PSEPK or Q88KS5_PSEPK

3. R8A69C2F0, EC 2.3.1.155, 2.3.1.16, 2.3.1.9
   CoA + 3-oxohexadecanoyl-CoA -> acetyl-CoA + tetradecanoyl-CoA  (cytoplasm)
   Genes: FADA_PSEPK